AGORA2 Helicobacter pylori Hp A 6: Lipopolysaccharide biosynthesis
Organism: Helicobacter pylori Hp A 6
31 reactions and 21 genes.
Reactions are grouped by the subsystem they have in other AGORA2 strains.

reaction | equation | compartment | EC | gene rule | PMID
3-deoxy-D-manno-octulosonic-acid 8-phosphate synthease, reversible | D-Arabinose 5-phosphate + H2O + Phosphoenolpyruvate <=> 3-Deoxy-D-manno-octulosonate 8-phosphate + phosphate | cytoplasm | 2.5.1.55 | DV51_RS02750 | -
3-deoxy-manno-octulosonate-8-phosphatase | H2O + 3-Deoxy-D-manno-octulosonate 8-phosphate => 3-Deoxy-D-manno-2-octulosonate + phosphate | cytoplasm | 3.1.3.45 | DV51_RS02640 or WP_000593702.1 | -
3-deoxy-manno-octulosonate cytidylyltransferase | CTP + 3-Deoxy-D-manno-2-octulosonate => CMP-3-deoxy-D-manno-octulosonate + Diphosphate | cytoplasm | 2.7.7.38 | DV51_RS03860 or DV51_RS0102360 or DV51_RS03780 or WP_000656943.1 | -
3-deoxy-D-manno-octulosonic acid transferase | CMP-3-deoxy-D-manno-octulosonate + KDO-lipid IV(A) <=> CMP + H+ + KDO(2)-lipid IV(A) | cytoplasm | 2.4.99.13 | - | -
Endotoxin Synthesis (lauroyl transferase) | Dodecanoyl-ACP (n-C12:0ACP) + KDO(2)-lipid IV(A) => acyl carrier protein + KDO(2)-lipid IV(A) with laurate | cytoplasm | 2.3.1.- | DV51_RS04110 | -
Endotoxin Synthesis (myristoyl transferase) | KDO(2)-lipid IV(A) with laurate + Myristoyl-ACP (n-C14:0ACP) => acyl carrier protein + KDO(2)-lipid (A) | cytoplasm | 2.3.1.- | - | -
heptosyltransferase I (LPS core synthesis) | ADP-L-glycero-D-manno-heptose + KDO(2)-lipid (A) => ADP + H+ + heptosyl-kdo2-lipidA | cytoplasm | 2.4.1.- | DV51_RS04105 or WP_000684650.1 | -
heptosyltransferase II (LPS core synthesis) | ADP-L-glycero-D-manno-heptose + heptosyl-kdo2-lipidA => ADP + H+ + heptosyl-heptosyl-kdo2-lipidA | cytoplasm | 2.4.1.- | DV51_RS08520 or DV51_RS09000 | -
LPS heptose kinase I (LPS core synthesis) | ATP + heptosyl-heptosyl-kdo2-lipidA => ADP + H+ + phospho-heptosyl-heptosyl-kdo2-lipidA | cytoplasm | 2.7.1.166 | - | -
heptosyltransferase III (LPS core synthesis) | ADP-L-glycero-D-manno-heptose + phospho-heptosyl-heptosyl-kdo2-lipidA => ADP + H+ + heptosyl-phospho-heptosyl-heptosyl-kdo2-lipidA | cytoplasm | 2.4.1.- | - | -
LPS heptose kinase II (LPS core synthesis) | ATP + heptosyl-phospho-heptosyl-heptosyl-kdo2-lipidA => ADP + H+ + phospho-heptosyl-phospho-heptosyl-heptosyl-kdo2-lipidA | cytoplasm | 2.7.1.167 | - | -
3-deoxy-D-manno-octulosonic acid transferase III (LPS core biosynthesis) | CMP-3-deoxy-D-manno-octulosonate + phospho-heptosyl-phospho-heptosyl-heptosyl-kdo2-lipidA => CMP + H+ + kdo-phospho-heptosyl-phospho-heptosyl-heptosyl-kdo2-lipidA | cytoplasm | 2.4.99.12 | - | -
rhamnosyltransferase I (LPS core biosynthesis) | dTDP-L-rhamnose + kdo-phospho-heptosyl-phospho-heptosyl-heptosyl-kdo2-lipidA => dTDP + H+ + inner core oligosaccharide lipid A (E coli) | cytoplasm | 2.4.1.- | - | -
glucosyltransferase I (LPS core synthesis) | inner core oligosaccharide lipid A (E coli) + UDPglucose => glucosyl-inner core oligosaccharide lipid A + H+ + UDP | cytoplasm | 2.4.1.- | - | -
galactosyltransferase I (LPS core synthesis) | glucosyl-inner core oligosaccharide lipid A + UDPglucose => galactosyl-glucosyl-inner core oligosaccharide lipid A + H+ + UDP | cytoplasm | 2.4.1.- | - | -
glucosyltransferase II (LPS core synthesis) | galactosyl-glucosyl-inner core oligosaccharide lipid A + UDPglucose => glucosyl-galactosyl-glucosyl-inner core oligosaccharide lipid A + H+ + UDP | cytoplasm | 2.4.1.- | - | -
glucosyltransferase III (LPS core synthesis) | glucosyl-galactosyl-glucosyl-inner core oligosaccharide lipid A + UDPglucose => glucosyl-glucosyl-galactosyl-glucosyl-inner core oligosaccharide lipid A + H+ + UDP | cytoplasm | 2.4.1.- | - | -
heptosyltransferase IV (LPS core synthesis) | ADP-L-glycero-D-manno-heptose + glucosyl-glucosyl-galactosyl-glucosyl-inner core oligosaccharide lipid A => ADP + core oligosaccharide lipid A + H+ | cytoplasm | 2.4.1.56 | - | -
3-deoxy-D-manno-octulosonic acid transferase | CMP-3-deoxy-D-manno-octulosonate + 2,3,23-Tetrakis(beta-hydroxymyristoyl)-D-glucosaminyl-1,6-beta-D-glucosamine 1,4-bisphosphate => CMP + H+ + KDO-lipid IV(A) | cytoplasm | 2.4.99.12 | - | -
3-Deoxy-D-manno-octulosonate synthase | D-Arabinose + Pyruvate => 3-Deoxy-D-manno-2-octulosonate | cytoplasm | 4.1.2.23 | - | -
sedoheptulose 7-phosphate isomerase (reversible) | Sedoheptulose 7-phosphate <=> D-Glycero-D-manno-heptose 7-phosphate | cytoplasm | 5.3.1.- | - | -
D-glycero-D-manno-heptose 7-phosphate kinase | ATP + D-Glycero-D-manno-heptose 7-phosphate => ADP + D-Glycero-D-manno-heptose 1,7-bisphosphate + H+ | cytoplasm | 2.7.1.167, 2.7.7.70 | - | -
D-glycero-D-manno-heptose 1,7-bisphosphate phosphatase | D-Glycero-D-manno-heptose 1,7-bisphosphate + H2O => D-Glycero-D-manno-heptose 1-phosphate + phosphate | cytoplasm | 3.1.3.82, 3.1.3.83 | DV51_RS06750 | -
D-glycero-D-manno-hepose 1-phosphate adenyltransferase | ATP + D-Glycero-D-manno-heptose 1-phosphate + H+ => ADP-D-glycero-D-manno-heptose + Diphosphate | cytoplasm | 2.7.1.167, 2.7.7.70 | - | -
ADP-D-glycero-D-manno-heptose epimerase | ADP-D-glycero-D-manno-heptose => ADP-L-glycero-D-manno-heptose | cytoplasm | 5.1.3.20 | DV51_RS06745 | -
dTDP-4-dehydrorhamnose reductase, reversible | dTDP-4-dehydro-6-deoxy-L-mannose(2-) + H+ + NADPH <=> dTDP-L-rhamnose + NADP+ | cytoplasm | 1.1.1.133 | - | -
UDP-3-O-acetylglucosamine deacetylase | H2O + UDP-3-O-(3-hydroxytetradecanoyl)-N-acetylglucosamine => Acetate + UDP-3-O-(3-hydroxytetradecanoyl)-D-glucosamine | cytoplasm | 3.5.1.108 | WP_000815285.1 or DV51_RS07830 | -
UDP-3-O-(3-hydroxymyristoyl)glucosamine acyltransferase | (R)-3-Hydroxytetradecanoyl-[acyl-carrier protein] + UDP-3-O-(3-hydroxytetradecanoyl)-D-glucosamine => acyl carrier protein + H+ + UDP-2,3-bis(3-hydroxytetradecanoyl)glucosamine | cytoplasm | 2.3.1.191 | DV51_RS03685 | -
Lipid A disaccaride synthase | 2,3-Bis(3-hydroxytetradecanoyl)-beta-D-glucosaminyl 1-phosphate + UDP-2,3-bis(3-hydroxytetradecanoyl)glucosamine => H+ + Lipid A Disaccharide + UDP | cytoplasm | 2.4.1.182 | WP_001142260.1 or DV51_RS06785 | -
Tetraacyldisaccharide 4kinase | ATP + Lipid A Disaccharide => ADP + H+ + 2,3,23-Tetrakis(beta-hydroxymyristoyl)-D-glucosaminyl-1,6-beta-D-glucosamine 1,4-bisphosphate | cytoplasm | 2.7.1.130 | WP_000833909.1 or DV51_RS04340 | -
UDP-sugar hydrolase | H2O + UDP-2,3-bis(3-hydroxytetradecanoyl)glucosamine => 2 H+ + 2,3-Bis(3-hydroxytetradecanoyl)-beta-D-glucosaminyl 1-phosphate + UMP | cytoplasm | 3.6.1.45 | - | -